Lactobacillus sakei strain RI-500 (Tjmoutinho/Lactobacillus): Thiamine metabolism
Organism: Latilactobacillus sakei
7 reactions and 8 genes.
The model file names no subsystems; reactions are grouped by the subsystem or pathway that their identifiers have in BiGG, VMH, KEGG or MetaCyc, so a group may be only a fragment of its pathway.

1. ATP:thiamine diphosphotransferase, EC 2.7.6.2
   ATP + Thiamin <-> AMP + TPP + H+  (cytosol)
   Genes: 1599__SBML_DOTBSBML_DOT__peg_._1195

2. ATP:thiamin-phosphate phosphotransferase, EC 2.7.4.16
   ATP + H+ + Thiamine phosphate <-> ADP + TPP  (cytosol)
   Genes: 1599__SBML_DOTBSBML_DOT__peg_._872

3. Thiamin hydrolase, EC 3.5.99.2
   H2O + Thiamin -> H+ + Toxopyrimidine + 4-Methyl-5--2-hydroxyethyl-thiazole  (cytosol)
   Genes: 1599__SBML_DOTBSBML_DOT__peg_._1902 or 1599__SBML_DOTBSBML_DOT__peg_._526

4. ATP:4-amino-5-hydroxymethyl-2-methylpyrimidine 5-phosphotransferase, EC 2.7.1.49
   ATP + Toxopyrimidine <-> ADP + H+ + 4-Amino-5-phosphomethyl-2-methylpyrimidine  (cytosol)
   Genes: 1599__SBML_DOTBSBML_DOT__peg_._79 or 1599__SBML_DOTBSBML_DOT__peg_._793

5. ATP:4-amino-2-methyl-5-phosphomethylpyrimidine phosphotransferase, EC 2.7.4.7
   ATP + H+ + 4-Amino-5-phosphomethyl-2-methylpyrimidine <-> ADP + 4-Amino-2-methyl-5-diphosphomethylpyrimidine  (cytosol)
   Genes: 1599__SBML_DOTBSBML_DOT__peg_._79 or 1599__SBML_DOTBSBML_DOT__peg_._793

6. 2-methyl-4-amino-5-hydroxymethylpyrimidine-diphosphate:4-methyl-5-(2-phosphoethyl)-thiazole 2-methyl-4-aminopyridine-5-methenyltransferase, EC 2.5.1.3
   4-Methyl-5--2-phosphoethyl-thiazole + 4-Amino-2-methyl-5-diphosphomethylpyrimidine <-> PPi + Thiamine phosphate  (cytosol)
   Genes: 1599__SBML_DOTBSBML_DOT__peg_._80

7. ATP:4-methyl-5-(2-hydroxyethyl)-thiazole 2-phosphotransferase, EC 2.7.1.50
   ATP + 4-Methyl-5--2-hydroxyethyl-thiazole <-> ADP + H+ + 4-Methyl-5--2-phosphoethyl-thiazole  (cytosol)
   Genes: 1599__SBML_DOTBSBML_DOT__peg_._78